1263756.3 (emmamglass/PATHGENN): Propanoate metabolism
Organism: Mycoplasmoides pneumoniae 54089
3 reactions and 3 genes.
The model file names no subsystems; reactions are grouped by the subsystem or pathway that their identifiers have in BiGG, VMH, KEGG or MetaCyc, so a group may be only a fragment of its pathway.
The model names genes by KEGG entries, such as mpn:MPN674. These are probably homologs, not this organism's own genes.

1. 2-Hydroxybutyrate:NAD+ oxidoreductase, EC 1.1.1.27
   2-Hydroxybutyrate + NAD ⇌ 2-Oxobutyrate + NADH + H+  (cytosol)
   Genes: mpn:MPN674

2. ATP:propanoate phosphotransferase, EC 2.7.2.1, 2.7.2.15
   Propionate + ATP ⇌ Propionyl phosphate + ADP  (cytosol)
   Genes: mpn:MPN533

3. PTAALT-RXN, EC 2.3.1.-, 2.3.1.222, 2.3.1.8
   Propionyl-CoA + Phosphate ⇌ CoA + Propionyl phosphate  (cytosol)
   Genes: mpj:MPNE_0501

Genes: mpn:MPN674, mpn:MPN533, mpj:MPNE_0501